Citrate cycle (TCA cycle) in Staphylococcus aureus M1
Subsystem of Path2Models BMID000000142327, a genome-scale metabolic model of Staphylococcus aureus M1. It holds 25 reactions and 27 genes.
The model assigns no subsystems; reactions are grouped by the KEGG pathway of their KEGG reaction, so a group may be only a fragment of its pathway. Arrows are two-way because the pipeline did not curate directions.

reaction | equation | compartment | EC | gene rule | PMID
oxalosuccinate carboxy-lyase (2-oxoglutarate-forming) | H(+) + oxalatosuccinate(3-) ⇌ CO(2) + 2-oxoglutarate | intracellular | 1.1.1.41, 1.1.1.42, 4.1.1.- | BN843_16940 | -
2-oxoglutarate:ferredoxin oxidoreductase (decarboxylating) | 2 H(+) + CO(2) + 2 reduced ferredoxin + succinyl-CoA(5-) ⇌ CoA + 2 oxidized ferredoxin + 2-oxoglutarate | intracellular | 1.2.7.3 | BN843_11970 or BN843_11980 or BN843_10010 or BN843_13280 or BN843_13290 or BN843_15240 | -
R00621 | 2 H(+) + 2-oxoglutarate + Thiamine diphosphate ⇌ CO(2) + 3-Carboxy-1-hydroxypropyl-ThPP | intracellular | 1.2.4.2 | BN843_13290 or BN843_10010 or BN843_11970 or BN843_11980 or BN843_13280 or BN843_15240 | -
R03316 | [Dihydrolipoyllysine-residue succinyltransferase] S-succinyldihydrolipoyllysine + Thiamine diphosphate ⇌ 3-Carboxy-1-hydroxypropyl-ThPP + Enzyme N6-(lipoyl)lysine | intracellular | 1.2.4.2 | BN843_13290 or BN843_10010 or BN843_11970 or BN843_11980 or BN843_13280 or BN843_15240 | -
R03270 | H(+) + [Dihydrolipoyllysine-residue acetyltransferase] S-acetyldihydrolipoyllysine + Thiamine diphosphate ⇌ 2-Hydroxyethyl-ThPP + Enzyme N6-(lipoyl)lysine | intracellular | 1.2.4.1 | BN843_9980 or BN843_9990 or BN843_10000 or BN843_10010 or BN843_15240 | -
pyruvate:thiamin diphosphate acetaldehydetransferase (decarboxylating) | H(+) + H(+) + pyruvate + Thiamine diphosphate ⇌ CO(2) + 2-Hydroxyethyl-ThPP | intracellular | 1.2.4.1, 2.2.1.6, 4.1.1.1 | BN843_9980 or BN843_9990 or BN843_20870 or BN843_20880 or BN843_22490 or BN843_10000 or BN843_10010 or BN843_15240 | -
ATP:oxaloacetate carboxy-lyase (transphosphorylating;phosphoenolpyruvate-forming) | CO(2) + ADP + phosphoenolpyruvate ⇌ ATP + oxaloacetate | intracellular | 4.1.1.49 | BN843_17930 | -
acetyl-CoA:oxaloacetate C-acetyltransferase (thioester-hydrolysing) | H2O + acetyl-CoA(4-) + oxaloacetate ⇌ H(+) + CoA + citrate | intracellular | 2.3.3.1, 2.3.3.3, 4.1.3.7 | BN843_16950 | -
citrate hydro-lyase (cis-aconitate-forming) | H2O + cis-aconitate(3-) ⇌ citrate | intracellular | 4.2.1.3, 4.2.1.4 | BN843_12650 | -
acetyl-CoA:oxaloacetate C-acetyltransferase [(pro-S)-carboxymethyl-forming, ADP-phosphorylating] | CoA + citrate + ATP ⇌ acetyl-CoA(4-) + oxaloacetate + ADP + phosphate | intracellular | 2.3.3.8, 4.1.3.6 | BN843_16950 | -
acetyl-CoA:enzyme N6-(dihydrolipoyl)lysine S-acetyltransferase | dihydrolipoylprotein + acetyl-CoA(4-) ⇌ CoA + [Dihydrolipoyllysine-residue acetyltransferase] S-acetyldihydrolipoyllysine | intracellular | 2.3.1.12 | BN843_10000 or BN843_10010 or BN843_15240 or BN843_9980 or BN843_9990 | -
pyruvate:ferredoxin 2-oxidoreductase (CoA-acetylating) | H(+) + CO(2) + reduced ferredoxin + acetyl-CoA(4-) ⇌ CoA + oxidized ferredoxin + pyruvate | intracellular | 1.2.7.-, 1.2.7.1 | BN843_10000 or BN843_10010 or BN843_15240 or BN843_2240 or BN843_9980 or BN843_9990 | -
Pyruvate:carbon-dioxide ligase (ADP-forming) | pyruvate + ATP + bicarbonate ⇌ H(+) + oxaloacetate + ADP + phosphate | intracellular | 6.4.1.1 | BN843_10190 | -
GTP:oxaloacetate carboxy-lyase (adding GTP;phosphoenolpyruvate-forming) | H(+) + oxaloacetate + GTP ⇌ CO(2) + GDP(2-) + phosphoenolpyruvate | intracellular | 4.1.1.32 | BN843_17930 | -
ITP:oxaloacetate carboxy-lyase (adding ITP; phosphoenolpyruvate-forming) | H(+) + CO(2) + phosphoenolpyruvate + IDP ⇌ ITP(3-) + oxaloacetate | intracellular | 4.1.1.32, 4.1.1.49 | BN843_17930 | -
Succinate:CoA ligase (IDP-forming) | H(+) + phosphate + IDP + succinyl-CoA(5-) ⇌ CoA + succinate(2-) + ITP(3-) | intracellular | 6.2.1.4 | BN843_11530 or BN843_11540 | -
Succinate:CoA ligase (ADP-forming) | ADP + phosphate + succinyl-CoA(5-) ⇌ CoA + succinate(2-) + ATP | intracellular | 6.2.1.4, 6.2.1.5 | BN843_11530 or BN843_11540 | -
Succinate:CoA ligase (GDP-forming) | H(+) + CoA + succinate(2-) + GTP ⇌ GDP(2-) + phosphate + succinyl-CoA(5-) | intracellular | 6.2.1.4 | BN843_11530 or BN843_11540 | -
succinyl-CoA:enzyme N6-(dihydrolipoyl)lysine S-succinyltransferase | dihydrolipoylprotein + succinyl-CoA(5-) ⇌ CoA + [Dihydrolipoyllysine-residue succinyltransferase] S-succinyldihydrolipoyllysine | intracellular | 2.3.1.61 | BN843_13280 or BN843_10010 or BN843_11970 or BN843_11980 or BN843_13290 or BN843_15240 | -
Succinate:ubiquinone oxidoreductase | succinate(2-) + Ubiquinone ⇌ Ubiquinol + fumarate(2-) | intracellular | 1.3.5.1 | BN843_10510 or BN843_10520 or BN843_10530 | -
(S)-malate hydro-lyase (fumarate-forming) | H2O + fumarate(2-) ⇌ (S)-malate | intracellular | 4.2.1.2 | BN843_18620 | -
Isocitrate:NAD+ oxidoreductase (decarboxylating) | NAD(+) + isocitrate(3-) ⇌ NADH(2-) + CO(2) + 2-oxoglutarate | intracellular | 1.1.1.286, 1.1.1.41 | BN843_16940 | -
enzyme N6-(dihydrolipoyl)lysine:NAD+ oxidoreductase | H(+) + NADH(2-) + Enzyme N6-(lipoyl)lysine ⇌ dihydrolipoylprotein + NAD(+) | intracellular | 1.8.1.4 | BN843_10010 or BN843_15240 or BN843_11970 or BN843_11980 or BN843_13280 or BN843_13290 or BN843_15210 or BN843_15220 or BN843_15230 or BN843_10000 or BN843_9980 or BN843_9990 | -
Isocitrate:NADP+ oxidoreductase | H(+) + oxalatosuccinate(3-) + NADPH ⇌ NADP(+) + isocitrate(3-) | intracellular | 1.1.1.42 | BN843_16940 | -
isocitrate hydro-lyase (cis-aconitate-forming) | H2O + cis-aconitate(3-) ⇌ isocitrate(3-) | intracellular | 4.2.1.3 | BN843_12650 | -

Genes: BN843_9980, BN843_9990, BN843_20870, BN843_20880, BN843_22490, BN843_10000, BN843_10010, BN843_15240, BN843_11970, BN843_11980, BN843_13280, BN843_13290, BN843_15210, BN843_15220, BN843_15230, BN843_17930, BN843_11530, BN843_11540, BN843_16940, BN843_18620, BN843_12650, BN843_16950, BN843_10190, BN843_2240, BN843_10510, BN843_10520, BN843_10530